Pathway: Metabolic pathways - Aliiroseovarius crassostreae (part 5 of 8)
KEGG pathway acro01100
Organism: Aliiroseovarius crassostreae (Prokaryotes > Bacteria > Alphaproteobacteria > Aliiroseovarius)
Genes are placed on KEGG's reference pathway by orthology. The organism may not use every step.

[Ubiquinone biosynthesis, O2-independent, prokaryotes, chorismate (+ polyprenyl-PP) => ubiquinol (module M00989, partly present)]
Step 8: 5-Methoxy-2-methyl-3-(all-trans-polyprenyl)benzene-1,4-diol <=> 3-Demethylubiquinol. 5-Methoxy-2-methyl-3-(all-trans-polyprenyl)benzene-1,4-diol + Prephenate + Acceptor <=> 3-Demethylubiquinol + Phenylpyruvate + CO2 + Reduced acceptor (R13441, EC 1.97.1.15). Catalysed by 2-(all-trans-polyprenyl)phenol 6-hydroxylase (prephenate) UbiU: K3J57_09960; 2-(all-trans-polyprenyl)phenol 6-hydroxylase (prephenate) UbiV: K3J57_09955.
Step 9: 3-Demethylubiquinol <=> Ubiquinol. S-Adenosyl-L-methionine + 3-Demethylubiquinol <=> S-Adenosyl-L-homocysteine + Ubiquinol (R12657, EC 2.1.1.64). Catalysed by 2-polyprenyl-6-hydroxyphenyl methylase / 3-demethylubiquinone-9 3-methyltransferase: ubiG.

[Formaldehyde assimilation, serine pathway (module M00346, partly present)]
Step 1: Glycine <=> L-Serine. Reaction R00945 (K3J57_03635), as in step 1 of module M00140.
Step 2: L-Serine <=> Hydroxypyruvate. Reaction R00588. No gene is listed for this step.
Step 3: Hydroxypyruvate <=> D-Glycerate. D-Glycerate + NAD+ <=> Hydroxypyruvate + NADH + H+ (R01388, EC 1.1.1.26, 1.1.1.81). Catalysed by glyoxylate reductase: K3J57_02365; glyoxylate/hydroxypyruvate reductase: K3J57_02500.
Step 4: D-Glycerate <=> 2-Phospho-D-glycerate. D-Glycerate + ATP <=> 2-Phospho-D-glycerate + ADP (R08572, EC 2.7.1.165). Catalysed by glycerate 2-kinase: K3J57_02900.
Step 5: 2-Phospho-D-glycerate <=> Phosphoenolpyruvate. Reaction R00658 (eno), as in step 2 of module M00003.
Step 6: Phosphoenolpyruvate <=> Oxaloacetate. Reaction R00345. No gene is listed for this step.
Step 7: Oxaloacetate <=> (S)-Malate. Reaction R00342 (mdh), as in step 10 of module M00009.
Step 8: (S)-Malate <=> L-Malyl-CoA. Reaction R01256. No gene is listed for this step.
Step 9: L-Malyl-CoA <=> Glyoxylate. Reaction R00473 (K3J57_12105), as in step 10 of module M00373.
Step 10: Glyoxylate <=> Glycine. Reaction R00588. No gene is listed for this step.

[De novo pyrimidine biosynthesis, glutamine (+ PRPP) => UMP (module M00051, partly present)]
Step 1: L-Glutamine <=> Carbamoyl phosphate. 2 ATP + L-Glutamine + HCO3- + H2O <=> 2 ADP + Orthophosphate + L-Glutamate + Carbamoyl phosphate (R00575, EC 6.3.5.5). Catalysed by carbamoyl-phosphate synthase large subunit: carB (K3J57_11300); carbamoyl-phosphate synthase small subunit: carA (K3J57_10080).
Step 2: Carbamoyl phosphate <=> N-Carbamoyl-L-aspartate. Carbamoyl phosphate + L-Aspartate <=> Orthophosphate + N-Carbamoyl-L-aspartate (R01397, EC 2.1.3.2). Catalysed by aspartate carbamoyltransferase catalytic subunit: K3J57_11390.
Step 3: N-Carbamoyl-L-aspartate <=> (S)-Dihydroorotate. (S)-Dihydroorotate + H2O <=> N-Carbamoyl-L-aspartate (R01993, EC 3.5.2.3). Catalysed by dihydroorotase: pyrC (K3J57_09340), pyrC (K3J57_11370).
Step 4: (S)-Dihydroorotate <=> Orotate. (S)-Dihydroorotate + Quinone <=> Orotate + Hydroquinone (R01868, EC 1.3.5.2). Catalysed by dihydroorotate dehydrogenase: K3J57_03775.
Step 5: Orotate + 5-Phospho-alpha-D-ribose 1-diphosphate <=> Orotidine 5'-phosphate. Orotidine 5'-phosphate + Diphosphate <=> Orotate + 5-Phospho-alpha-D-ribose 1-diphosphate (R01870, EC 2.4.2.10). Catalysed by orotate phosphoribosyltransferase: pyrE (K3J57_04740), K3J57_09345.
Step 6: Orotidine 5'-phosphate <=> UMP. Orotidine 5'-phosphate <=> UMP + CO2 (R00965, EC 4.1.1.23). Catalysed by orotidine-5'-phosphate decarboxylase: pyrF (K3J57_12205).

[Pyrimidine deoxyribonucleotide biosynthesis, UDP => dTTP (module M00938, partly present)]
Step 1: UDP <=> dUDP. Reaction R02018 (K3J57_07490, K3J57_10430), as in step 7 of module M00053.
Step 2: dUDP <=> dUTP. Reaction R02331 (ndk), as in step 8 of module M00053.
Step 3: dUTP <=> dUMP. dUTP + H2O <=> dUMP + Diphosphate (R02100, EC 3.6.1.23). Catalysed by dUTP diphosphatase: dut (K3J57_02320).
Step 4: dUMP <=> dTMP. 5,10-Methylenetetrahydrofolate + dUMP + NADPH + H+ <=> Tetrahydrofolate + dTMP + NADP+ (R06613, EC 2.1.1.148). Catalysed by thymidylate synthase (FAD): thyX (K3J57_04425).
Step 5: dTMP <=> dTDP. ATP + dTMP <=> ADP + dTDP (R02094, EC 2.7.4.9). Catalysed by dTMP kinase: tmk (K3J57_06905).
Step 6: dTDP <=> dTTP. ATP + dTDP <=> ADP + dTTP (R02093, EC 2.7.4.6). Catalysed by nucleoside-diphosphate kinase: ndk.

[Pyridoxal phosphate biosynthesis, erythrose-4P => pyridoxal-P (module M00124, partly present)]
Step 1: D-Erythrose 4-phosphate <=> 4-Phospho-D-erythronate. Reaction R01825. No gene is listed for this step.
Step 2: 4-Phospho-D-erythronate <=> 2-Oxo-3-hydroxy-4-phosphobutanoate. Reaction R04210. No gene is listed for this step.
Step 3: 2-Oxo-3-hydroxy-4-phosphobutanoate <=> O-Phospho-4-hydroxy-L-threonine. O-Phospho-4-hydroxy-L-threonine + 2-Oxoglutarate <=> 2-Oxo-3-hydroxy-4-phosphobutanoate + L-Glutamate (R05085, EC 2.6.1.52). Catalysed by phosphoserine aminotransferase: K3J57_12460.
Step 4: O-Phospho-4-hydroxy-L-threonine <=> 2-Amino-3-oxo-4-phosphonooxybutyrate. O-Phospho-4-hydroxy-L-threonine + NAD+ <=> 2-Amino-3-oxo-4-phosphonooxybutyrate + NADH + H+ (R05681, EC 1.1.1.262). Catalysed by 4-hydroxythreonine-4-phosphate dehydrogenase: pdxA (K3J57_05545).
Step 5: 2-Amino-3-oxo-4-phosphonooxybutyrate <=> 3-Amino-2-oxopropyl phosphate. 2-Amino-3-oxo-4-phosphonooxybutyrate <=> 3-Amino-2-oxopropyl phosphate + CO2 (R07406, EC 1.1.1.262). Catalysed by 4-hydroxythreonine-4-phosphate dehydrogenase: pdxA.
Step 6: 3-Amino-2-oxopropyl phosphate <=> Pyridoxine phosphate. 3-Amino-2-oxopropyl phosphate + 1-Deoxy-D-xylulose 5-phosphate <=> Pyridoxine phosphate + Orthophosphate + 2 H2O (R05838, EC 2.6.99.2). Catalysed by pyridoxine 5-phosphate synthase: K3J57_00995.
Step 7: Pyridoxine phosphate <=> Pyridoxal phosphate. Pyridoxine phosphate + Oxygen <=> Hydrogen peroxide + Pyridoxal phosphate (R00278, EC 1.4.3.5). Catalysed by pyridoxamine 5'-phosphate oxidase: pdxH (K3J57_07510).

[Betaine degradation, bacteria, betaine => pyruvate (module M00975, partly present)]
Step 1: Betaine <=> N,N-Dimethylglycine. Reaction R13016. No gene is listed for this step.
Step 2: N,N-Dimethylglycine <=> Sarcosine. N,N-Dimethylglycine + Tetrahydrofolate + Electron-transferring flavoprotein <=> Sarcosine + 5,10-Methylenetetrahydrofolate + Reduced electron-transferring flavoprotein (R01565, EC 1.5.8.4). Catalysed by dimethylglycine dehydrogenase: K3J57_02380, K3J57_13150.
Step 3: Sarcosine <=> Glycine. Sarcosine + H2O + Oxygen <=> Glycine + Formaldehyde + Hydrogen peroxide (R00610, EC 1.5.3.1). Catalysed by sarcosine oxidase, subunit alpha: K3J57_04865; sarcosine oxidase, subunit beta: K3J57_04855; sarcosine oxidase, subunit delta: K3J57_04860; sarcosine oxidase, subunit gamma: K3J57_04870. Alternatively: Sarcosine + Tetrahydrofolate + Oxygen <=> Glycine + 5,10-Methylenetetrahydrofolate + Hydrogen peroxide (R12967, EC 1.5.3.24). Catalysed by sarcosine oxidase, subunit alpha: K3J57_04865; sarcosine oxidase, subunit beta: K3J57_04855; sarcosine oxidase, subunit delta: K3J57_04860; sarcosine oxidase, subunit gamma: K3J57_04870.
Step 4: Glycine <=> L-Serine. Reaction R00945 (K3J57_03635), as in step 1 of module M00140.
Step 5: L-Serine <=> Pyruvate. L-Serine <=> Pyruvate + Ammonia (R00220, EC 4.3.1.17, 4.3.1.19). Catalysed by L-serine dehydratase: K3J57_08910; threonine dehydratase: K3J57_11030, K3J57_12510, eutB (K3J57_13475), ilvA (K3J57_13705).

[Thiamine biosynthesis, prokaryotes, AIR (+ DXP/glycine) => TMP/TPP (module M00895, partly present)]
Step 1: Sulfur-carrier protein <=> Adenylyl-[sulfur-carrier protein]. Reaction R07459. No gene is listed for this step.
Step 2: Adenylyl-[sulfur-carrier protein] <=> Thiocarboxy-[sulfur-carrier protein]. Reaction R07461. No gene is listed for this step.
Step 3: New starting compound: Glycine <=> Iminoglycine. Glycine + Oxygen <=> Iminoglycine + Hydrogen peroxide (R07463, EC 1.4.3.19). Catalysed by glycine oxidase: K3J57_00215, K3J57_00715.
Step 4: 1-Deoxy-D-xylulose 5-phosphate + Iminoglycine + Thiocarboxy-[sulfur-carrier protein] <=> 2-[(2R,5Z)-2-Carboxy-4-methylthiazol-5(2H)-ylidene]ethyl phosphate. 1-Deoxy-D-xylulose 5-phosphate + Iminoglycine + Thiocarboxy-[sulfur-carrier protein] <=> 2-[(2R,5Z)-2-Carboxy-4-methylthiazol-5(2H)-ylidene]ethyl phosphate + Sulfur-carrier protein + 2 H2O (R10247, EC 2.8.1.10). Catalysed by thiazole synthase: K3J57_00225.
Step 5: 2-[(2R,5Z)-2-Carboxy-4-methylthiazol-5(2H)-ylidene]ethyl phosphate <=> 2-(2-Carboxy-4-methylthiazol-5-yl)ethyl phosphate. Reaction R09977. No gene is listed for this step.
Step 6: New starting compound: Aminoimidazole ribotide <=> 4-Amino-2-methyl-5-(phosphooxymethyl)pyrimidine. Aminoimidazole ribotide + S-Adenosyl-L-methionine <=> 4-Amino-2-methyl-5-(phosphooxymethyl)pyrimidine + 5'-Deoxyadenosine + L-Methionine + Formate + CO (R03472, EC 4.1.99.17). Catalysed by phosphomethylpyrimidine synthase: thiC (K3J57_00210).
Step 7: 4-Amino-2-methyl-5-(phosphooxymethyl)pyrimidine <=> 4-Amino-5-hydroxymethyl-2-methylpyrimidine diphosphate. ATP + 4-Amino-2-methyl-5-(phosphooxymethyl)pyrimidine <=> ADP + 4-Amino-5-hydroxymethyl-2-methylpyrimidine diphosphate (R04509, EC 2.7.4.7). Catalysed by hydroxymethylpyrimidine/phosphomethylpyrimidine kinase: K3J57_00235.
Step 8: 4-Amino-5-hydroxymethyl-2-methylpyrimidine diphosphate + 2-(2-Carboxy-4-methylthiazol-5-yl)ethyl phosphate <=> Thiamin monophosphate. 4-Amino-5-hydroxymethyl-2-methylpyrimidine diphosphate + 2-(2-Carboxy-4-methylthiazol-5-yl)ethyl phosphate <=> Thiamin monophosphate + Diphosphate + CO2 (R10712, EC 2.5.1.3). Catalysed by thiamine-phosphate pyrophosphorylase: K3J57_00230, K3J57_06080.
Step 9: Thiamin monophosphate <=> Thiamin diphosphate. Reaction R00617. No gene is listed for this step.

[Tyrosine degradation, tyrosine => homogentisate (module M00044, partly present)]
Step 1: L-Tyrosine <=> 3-(4-Hydroxyphenyl)pyruvate. L-Tyrosine + 2-Oxoglutarate <=> 3-(4-Hydroxyphenyl)pyruvate + L-Glutamate (R00734, EC 2.6.1.1, 2.6.1.57, 2.6.1.9). Catalysed by aspartate aminotransferase: K3J57_04385; histidinol-phosphate aminotransferase: K3J57_03950, hisC; aromatic-amino-acid transaminase: K3J57_11795.
Step 2: 3-(4-Hydroxyphenyl)pyruvate <=> Homogentisate. Reaction R02521. No gene is listed for this step.
Step 3: Homogentisate <=> 4-Maleylacetoacetate. Homogentisate + Oxygen <=> 4-Maleylacetoacetate (R02519, EC 1.13.11.5). Catalysed by homogentisate 1,2-dioxygenase: hmgA (K3J57_14920).
Step 4: 4-Maleylacetoacetate <=> 4-Fumarylacetoacetate (R03181, EC 5.2.1.2). Catalysed by maleylacetoacetate isomerase: maiA (K3J57_14915).
Step 5: 4-Fumarylacetoacetate <=> Acetoacetate + Fumarate. Acetoacetate + Fumarate <=> 4-Fumarylacetoacetate + H2O (R01364, EC 3.7.1.2). Catalysed by fumarylacetoacetase: fahA (K3J57_14910).

[Pantothenate biosynthesis, valine/L-aspartate => pantothenate (module M00119, partly present)]
Step 1: L-Valine <=> 3-Methyl-2-oxobutanoic acid. Reaction R01214 (K3J57_10440, K3J57_14760), as in step 5 of module M00019.
Step 2: 3-Methyl-2-oxobutanoic acid <=> 2-Dehydropantoate. 5,10-Methylenetetrahydrofolate + 3-Methyl-2-oxobutanoic acid + H2O <=> Tetrahydrofolate + 2-Dehydropantoate (R01226, EC 2.1.2.11). Catalysed by 3-methyl-2-oxobutanoate hydroxymethyltransferase: panB (K3J57_02050).
Step 3: 2-Dehydropantoate <=> (R)-Pantoate. Reaction R02472. No gene is listed for this step.
Step 4: New starting compound: L-Aspartate <=> beta-Alanine. Reaction R00489. No gene is listed for this step.
Step 5: (R)-Pantoate + beta-Alanine <=> Pantothenate. ATP + (R)-Pantoate + beta-Alanine <=> AMP + Diphosphate + Pantothenate (R02473, EC 6.3.2.1). Catalysed by pantoate--beta-alanine ligase: panC (K3J57_02055).

[Isoleucine biosynthesis, pyruvate => 2-oxobutanoate (module M00535, partly present)]
Step 1: Pyruvate <=> (R)-2-Methylmalate. Reaction R07399. No gene is listed for this step.
Step 2: (R)-2-Methylmalate <=> 2-Methylmaleate. (R)-2-Methylmalate <=> 2-Methylmaleate + H2O (R03896, EC 4.2.1.35). Catalysed by 3-isopropylmalate/(R)-2-methylmalate dehydratase large subunit: leuC; 3-isopropylmalate/(R)-2-methylmalate dehydratase small subunit: leuD.
Step 3: 2-Methylmaleate <=> D-erythro-3-Methylmalate. 2-Methylmaleate + H2O <=> D-erythro-3-Methylmalate (R03898, EC 4.2.1.35). Catalysed by 3-isopropylmalate/(R)-2-methylmalate dehydratase large subunit: leuC; 3-isopropylmalate/(R)-2-methylmalate dehydratase small subunit: leuD.
Step 4: D-erythro-3-Methylmalate <=> 2-Oxobutanoate. 2-Oxobutanoate + CO2 + NADH + H+ <=> D-erythro-3-Methylmalate + NAD+ (R00994, EC 1.1.1.85). Catalysed by 3-isopropylmalate dehydrogenase: leuB.

[Hydroxyproline degradation, trans-4-hydroxy-L-proline => 2-oxoglutarate (module M00948, partly present)]
Step 1: Hydroxyproline <=> cis-4-Hydroxy-D-proline (R03296, EC 5.1.1.8). Catalysed by 4-hydroxyproline epimerase: K3J57_00265.
Step 2: cis-4-Hydroxy-D-proline <=> 1-Pyrroline-4-hydroxy-2-carboxylate. Reaction R11428. No gene is listed for this step.
Step 3: 1-Pyrroline-4-hydroxy-2-carboxylate <=> 2,5-Dioxopentanoate. 1-Pyrroline-4-hydroxy-2-carboxylate + H2O <=> 2,5-Dioxopentanoate + Ammonia (R02280, EC 3.5.4.22). Catalysed by 1-pyrroline-4-hydroxy-2-carboxylate deaminase: K3J57_00260.
Step 4: 2,5-Dioxopentanoate <=> 2-Oxoglutarate. 2,5-Dioxopentanoate + NADP+ + H2O <=> 2-Oxoglutarate + NADPH + H+ (R00264, EC 1.2.1.26, 1.2.1.3). Catalysed by aldehyde dehydrogenase (NAD+): K3J57_02100, K3J57_03100, K3J57_14885; 2,5-dioxopentanoate dehydrogenase: K3J57_00290.

[Ectoine degradation, ectoine => aspartate (module M00919, partly present)]
Step 1: Ectoine <=> N(alpha)-Acetyl-L-2,4-diaminobutyrate. Ectoine + H2O <=> N(alpha)-Acetyl-L-2,4-diaminobutyrate (R09800, EC 3.5.4.44). Catalysed by ectoine hydrolase: K3J57_13480.
Step 2: N(alpha)-Acetyl-L-2,4-diaminobutyrate <=> L-2,4-Diaminobutanoate. Reaction R09801. No gene is listed for this step.
Step 3: L-2,4-Diaminobutanoate <=> L-Aspartate 4-semialdehyde. Reaction R06977 (ectB, K3J57_13455), as in step 3 of module M00033.
Step 4: L-Aspartate 4-semialdehyde <=> L-Aspartate. L-Aspartate 4-semialdehyde + NAD+ + H2O <=> L-Aspartate + NADH + H+ (R09805, EC 1.2.1.-). Catalysed by aspartate-semialdehyde dehydrogenase: K3J57_13460.

[Thiamine salvage pathway, HMP/HET => TMP (module M00899, partly present)]
Step 1: 5-(2-Hydroxyethyl)-4-methylthiazole <=> 4-Methyl-5-(2-phosphooxyethyl)thiazole. Reaction R04448. No gene is listed for this step.
Step 2: New starting compound: 4-Amino-5-hydroxymethyl-2-methylpyrimidine <=> 4-Amino-2-methyl-5-(phosphooxymethyl)pyrimidine. ATP + 4-Amino-5-hydroxymethyl-2-methylpyrimidine <=> ADP + 4-Amino-2-methyl-5-(phosphooxymethyl)pyrimidine (R03471, EC 2.7.1.49). Catalysed by hydroxymethylpyrimidine/phosphomethylpyrimidine kinase: K3J57_00235.
Step 3: 4-Amino-2-methyl-5-(phosphooxymethyl)pyrimidine <=> 4-Amino-5-hydroxymethyl-2-methylpyrimidine diphosphate. Reaction R04509 (K3J57_00235), as in step 7 of module M00895.
Step 4: 4-Amino-5-hydroxymethyl-2-methylpyrimidine diphosphate + 4-Methyl-5-(2-phosphooxyethyl)thiazole <=> Thiamin monophosphate. 4-Amino-5-hydroxymethyl-2-methylpyrimidine diphosphate + 4-Methyl-5-(2-phosphooxyethyl)thiazole <=> Diphosphate + Thiamin monophosphate (R03223, EC 2.5.1.3). Catalysed by thiamine-phosphate pyrophosphorylase: K3J57_00230, K3J57_06080.

[Dimethylsulfoniopropionate (DMSP) degradation, demethylation pathway, DMSP => methanethiol (module M00990, partly present)]
Step 1: S,S-Dimethyl-beta-propiothetin <=> 3-(Methylthio)propanoate. S,S-Dimethyl-beta-propiothetin + Tetrahydrofolate <=> 3-(Methylthio)propanoate + 5-Methyltetrahydrofolate (R10333, EC 2.1.1.269). Catalysed by dimethylsulfoniopropionate demethylase: K3J57_07910.
Step 2: 3-(Methylthio)propanoate <=> 3-(Methylthio)propanoyl-CoA. ATP + 3-(Methylthio)propanoate + CoA <=> AMP + Diphosphate + 3-(Methylthio)propanoyl-CoA (R10820, EC 6.2.1.44). Catalysed by 3-(methylthio)propionyl---CoA ligase: K3J57_03695.
Step 3: 3-(Methylthio)propanoyl-CoA <=> 3-(Methylthio)acryloyl-CoA. 3-(Methylthio)propanoyl-CoA + Acceptor <=> 3-(Methylthio)acryloyl-CoA + Reduced acceptor (R11130, EC 1.3.99.41). Catalysed by 3-(methylsulfanyl)propanoyl-CoA dehydrogenase: K3J57_00820, K3J57_03730.
Step 4: 3-(Methylthio)acryloyl-CoA <=> Methanethiol + Acetaldehyde. Reaction R10936. No gene is listed for this step.

[UDP-MurNAc biosynthesis, anhMurNAc => UDP-MurNAc (module M00996, partly present)]
Step 1: 1,6-Anhydro-N-acetyl-beta-muramate <=> N-Acetylmuramic acid 6-phosphate. ATP + 1,6-Anhydro-N-acetyl-beta-muramate + H2O <=> ADP + N-Acetylmuramic acid 6-phosphate (R12755, EC 2.7.1.170). Catalysed by anhydro-N-acetylmuramic acid kinase: K3J57_05285.
Step 2: N-Acetylmuramic acid 6-phosphate <=> N-Acetylmuramate. Reaction R11785. No gene is listed for this step.
Step 3: N-Acetylmuramate <=> N-Acetylmuramic acid alpha-1-phosphate. N-Acetylmuramate + ATP <=> N-Acetylmuramic acid alpha-1-phosphate + ADP (R11024, EC 2.7.1.221). Catalysed by N-acetylmuramate 1-kinase: K3J57_14295.
Step 4: N-Acetylmuramic acid alpha-1-phosphate <=> UDP-N-acetylmuramate. N-Acetylmuramic acid alpha-1-phosphate + UTP <=> UDP-N-acetylmuramate + Diphosphate (R11025, EC 2.7.7.99). Catalysed by N-acetyl-alpha-D-muramate 1-phosphate uridylyltransferase: K3J57_14290.

[Methionine degradation (module M00035, partly present)]
Step 1: L-Methionine <=> S-Adenosyl-L-methionine. Orthophosphate + Diphosphate + S-Adenosyl-L-methionine <=> ATP + L-Methionine + H2O (R00177, EC 2.5.1.6). Catalysed by S-adenosylmethionine synthetase: metK (K3J57_10955).
Step 2: S-Adenosyl-L-methionine <=> S-Adenosyl-L-homocysteine. Reaction R04858. No gene is listed for this step.
Step 3: S-Adenosyl-L-homocysteine <=> L-Homocysteine. S-Adenosyl-L-homocysteine + H2O <=> Adenosine + L-Homocysteine (R00192, EC 3.13.2.1). Catalysed by adenosylhomocysteinase: ahcY (K3J57_14360).
Step 4: L-Serine + L-Homocysteine <=> L-Cystathionine. Reaction R01290. No gene is listed for this step.

[Polyamine biosynthesis, arginine => agmatine => putrescine => spermidine (module M00133, partly present)]
Step 1: L-Arginine <=> Agmatine. L-Arginine <=> Agmatine + CO2 (R00566, EC 4.1.1.19). Catalysed by arginine decarboxylase: speA (K3J57_00190).
Step 2: Agmatine <=> Putrescine. Agmatine + H2O <=> Putrescine + Urea (R01157, EC 3.5.3.11). Catalysed by agmatinase: speB (K3J57_00185), speB (K3J57_07545).
Step 3: New starting compound: S-Adenosyl-L-methionine <=> S-Adenosylmethioninamine. Reaction R00178. No gene is listed for this step.
Step 4: S-Adenosylmethioninamine + Putrescine <=> Spermidine. Reaction R01920. No gene is listed for this step.

[CMP-KDO biosynthesis, ribulose-5P => CMP-KDO (module M00063, partly present)]
Step 1: D-Ribulose 5-phosphate <=> D-Arabinose 5-phosphate. Reaction R01530. No gene is listed for this step.
Step 2: D-Arabinose 5-phosphate <=> 3-Deoxy-D-manno-octulosonate 8-phosphate. 3-Deoxy-D-manno-octulosonate 8-phosphate + Orthophosphate <=> Phosphoenolpyruvate + D-Arabinose 5-phosphate + H2O (R03254, EC 2.5.1.55). Catalysed by 2-dehydro-3-deoxyphosphooctonate aldolase (KDO 8-P synthase): kdsA (K3J57_03490).
Step 3: 3-Deoxy-D-manno-octulosonate 8-phosphate <=> 3-Deoxy-D-manno-octulosonate. Reaction R03350. No gene is listed for this step.
Step 4: 3-Deoxy-D-manno-octulosonate <=> CMP-3-deoxy-D-manno-octulosonate. CTP + 3-Deoxy-D-manno-octulosonate <=> Diphosphate + CMP-3-deoxy-D-manno-octulosonate (R03351, EC 2.7.7.38). Catalysed by 3-deoxy-manno-octulosonate cytidylyltransferase (CMP-KDO synthetase): K3J57_14045.

[UDP-Glc biosynthesis, Glc => UDP-Glc (module M00549, partly present)]
Step 1: alpha-D-Glucose <=> alpha-D-Glucose 6-phosphate. Reaction R01786 or R02189. No gene is listed for this step.
Step 2: alpha-D-Glucose 6-phosphate <=> D-Glucose 1-phosphate. D-Glucose 1-phosphate <=> alpha-D-Glucose 6-phosphate (R00959, EC 5.4.2.2). Catalysed by phosphoglucomutase: K3J57_03960.
Step 3: D-Glucose 1-phosphate <=> UDP-glucose. UTP + D-Glucose 1-phosphate <=> Diphosphate + UDP-glucose (R00289, EC 2.7.7.9). Catalysed by UTP--glucose-1-phosphate uridylyltransferase: galU (K3J57_14050).

[Further reactions]
* (25R)-3alpha,7alpha,12alpha-Trihydroxy-5beta-cholestan-26-oyl-CoA <=> (25S)-3alpha,7alpha,12alpha-Trihydroxy-5beta-cholestan-26-oyl-CoA (R08734, EC 5.1.99.4). Catalysed by alpha-methylacyl-CoA racemase: K3J57_00450.
* (25R)-3alpha,7alpha-Dihydroxy-5beta-cholestanoyl-CoA <=> (25S)-3alpha,7alpha-Dihydroxy-5beta-cholestanoyl-CoA (R08739, EC 5.1.99.4). Catalysed by alpha-methylacyl-CoA racemase: K3J57_00450.
* Pyruvate <=> Oxaloacetate. ATP + Pyruvate + HCO3- <=> ADP + Orthophosphate + Oxaloacetate (R00344, EC 6.4.1.1). Catalysed by pyruvate carboxylase: K3J57_09650.
* 2-Oxoglutarate <=> L-Glutamate. L-Glutamate + NADP+ + H2O <=> 2-Oxoglutarate + Ammonia + NADPH + H+ (R00248, EC 1.4.1.13, 1.4.1.3). Catalysed by glutamate dehydrogenase (NAD(P)+): K3J57_05420; glutamate synthase (NADPH) large chain: gltB (K3J57_14800); glutamate synthase (NADPH) small chain: K3J57_14805.
* 5'-Methylthioadenosine <=> S-Methyl-5-thio-D-ribose 1-phosphate. 5'-Methylthioadenosine + Orthophosphate <=> Adenine + S-Methyl-5-thio-D-ribose 1-phosphate (R01402, EC 2.4.2.28). Catalysed by 5'-methylthioadenosine phosphorylase: K3J57_09565; purine-nucleoside/S-methyl-5'-thioadenosine phosphorylase / adenosine deaminase: pgeF.
* 4-Methylthio-2-oxobutanoic acid <=> L-Methionine. 4-Methylthio-2-oxobutanoic acid + L-Glutamate <=> L-Methionine + 2-Oxoglutarate (R07396, EC 2.6.1.57). Catalysed by aromatic-amino-acid transaminase: K3J57_11795.
* trans-Anhydromevalonate 5-phosphate <=> Isopentenyl phosphate. trans-Anhydromevalonate 5-phosphate <=> Isopentenyl phosphate + CO2 (R12895, EC 4.1.1.126). Catalysed by flavin prenyltransferase: K3J57_09975, K3J57_15335.
* (5S,6S)-6-Amino-5-hydroxycyclohexa-1,3-diene-1-carboxylate <=> (1R,6S)-6-Amino-5-oxocyclohex-2-ene-1-carboxylate (R09707, EC 5.3.3.17). Catalysed by trans-2,3-dihydro-3-hydroxyanthranilate isomerase: K3J57_04575.
* 5-Oxopentanoate <=> Glutarate. 5-Oxopentanoate + NAD+ + H2O <=> Glutarate + NADH + H+ (R02401, EC 1.2.1.20). Catalysed by succinate-semialdehyde dehydrogenase / glutarate-semialdehyde dehydrogenase: K3J57_03075.
* Glutarate <=> Glutaryl-CoA. Glutarate + Succinyl-CoA <=> Glutaryl-CoA + Succinate (R13035, EC 2.8.3.-). Catalysed by glutaryl-CoA transferase: K3J57_10615.
* Glutaryl-CoA <=> Crotonoyl-CoA. Glutaryl-CoA + Electron-transferring flavoprotein <=> Crotonoyl-CoA + Reduced electron-transferring flavoprotein + CO2 (R02488, EC 1.3.8.6). Catalysed by glutaryl-CoA dehydrogenase: K3J57_10600, K3J57_15965.
* Delta1-Piperideine-2-carboxylate <=> L-Pipecolate. L-Pipecolate + NADP+ <=> Delta1-Piperideine-2-carboxylate + NADPH + H+ (R02203, EC 1.5.1.21). Catalysed by delta1-piperideine-2-carboxylate reductase: K3J57_00280.
* L-Pipecolate <=> (S)-2,3,4,5-Tetrahydropyridine-2-carboxylate. (S)-2,3,4,5-Tetrahydropyridine-2-carboxylate <=> L-Pipecolate (R08414). Catalysed by L-pipecolate oxidase: K3J57_03585.
* L-2-Aminoadipate 6-semialdehyde <=> L-2-Aminoadipate (R13037). Catalysed by L-aminoadipate-semialdehyde dehydrogenase: K3J57_03590.
* N6-(L-1,3-Dicarboxypropyl)-L-lysine <=> L-Lysine. N6-(L-1,3-Dicarboxypropyl)-L-lysine + NAD+ + H2O <=> L-Lysine + 2-Oxoglutarate + NADH + H+ (R00715, EC 1.5.1.7). Catalysed by saccharopine dehydrogenase (NAD+, L-lysine forming): K3J57_12315.
* 2-Phosphoglycolate <=> Glycolate. 2-Phosphoglycolate + H2O <=> Glycolate + Orthophosphate (R01334, EC 3.1.3.18). Catalysed by phosphoglycolate phosphatase: K3J57_01445, K3J57_08235, K3J57_08490, K3J57_12535.
* Glycolate + Oxygen <=> Glyoxylate + Hydrogen peroxide (R00475, EC 1.1.3.15). Catalysed by glycolate dehydrogenase FAD-linked subunit: K3J57_03050; glycolate dehydrogenase FAD-binding subunit: K3J57_03055; glycolate dehydrogenase iron-sulfur subunit: glcF (K3J57_03060).
* Hydroxypyruvate <=> D-Glycerate. D-Glycerate + NADP+ <=> Hydroxypyruvate + NADPH + H+ (R01392, EC 1.1.1.79, 1.1.1.81). Catalysed by glyoxylate/hydroxypyruvate reductase: K3J57_02500.
* L-Prolyl-[pcp] <=> Pyrrole-2-carbonyl-[pcp]. L-Prolyl-[pcp] + 2 Electron-transferring flavoprotein <=> Pyrrole-2-carbonyl-[pcp] + 2 Reduced electron-transferring flavoprotein (R06747, EC 1.3.8.14). Catalysed by L-prolyl-PCP dehydrogenase: K3J57_15270.
* 1,4-Dihydroxy-2-naphthoate + all-trans-Polyprenyl diphosphate <=> Demethylmenaquinol. all-trans-Polyprenyl diphosphate + 1,4-Dihydroxy-2-naphthoate <=> Demethylmenaquinol + Diphosphate + CO2 (R10757, EC 2.5.1.74). Catalysed by 1,4-dihydroxy-2-naphthoate polyprenyltransferase: menA (K3J57_14200).
* Demethylmenaquinol <=> Menaquinol. Demethylmenaquinol + S-Adenosyl-L-methionine <=> Menaquinol + S-Adenosyl-L-homocysteine (R09736, EC 2.1.1.163). Catalysed by demethylmenaquinone methyltransferase / 2-methoxy-6-polyprenyl-1,4-benzoquinol methylase: K3J57_14195, ubiE.
* 2-Polyprenyl-6-methoxyphenol <=> 2-Methoxy-6-all-trans-polyprenyl-1,4-benzoquinol. 2-Polyprenyl-6-methoxyphenol + Oxygen <=> 2-Methoxy-6-all-trans-polyprenyl-1,4-benzoquinol + H2O (R12658, EC 1.14.13.-). Catalysed by 2-octaprenyl-6-methoxyphenol hydroxylase: K3J57_10100, K3J57_13230.
* UDP-glucose <=> UDP-glucuronate. UDP-glucose + H2O + 2 NAD+ <=> UDP-glucuronate + 2 NADH + 2 H+ (R00286, EC 1.1.1.22). Catalysed by UDPglucose 6-dehydrogenase: K3J57_13605.
* trans-Cinnamate <=> cis-3-(3-Carboxyethenyl)-3,5-cyclohexadiene-1,2-diol. trans-Cinnamate + Oxygen + NADH + H+ <=> cis-3-(3-Carboxyethenyl)-3,5-cyclohexadiene-1,2-diol + NAD+ (R06783, EC 1.14.12.19). Catalysed by 3-phenylpropionate/trans-cinnamate dioxygenase ferredoxin reductase component: K3J57_11860.
* trans-3-Hydroxycinnamate <=> trans-2,3-Dihydroxycinnamate. trans-3-Hydroxycinnamate + Oxygen + NADH + H+ <=> trans-2,3-Dihydroxycinnamate + H2O + NAD+ (R06787, EC 1.14.13.127). Catalysed by 3-(3-hydroxy-phenyl)propionate hydroxylase: K3J57_14895.
* Coproporphyrin III <=> Fe-coproporphyrin III. Fe-coproporphyrin III + 2 H+ <=> Coproporphyrin III + Fe2+ (R11329, EC 4.99.1.9). Catalysed by protoporphyrin/coproporphyrin ferrochelatase: hemH.
* (Z)-But-2-ene-1,2,3-tricarboxylate <=> (2S,3R)-3-Hydroxybutane-1,2,3-tricarboxylate. (2S,3R)-3-Hydroxybutane-1,2,3-tricarboxylate <=> (Z)-But-2-ene-1,2,3-tricarboxylate + H2O (R04425, EC 4.2.1.99). Catalysed by aconitate hydratase 2 / 2-methylisocitrate dehydratase: K3J57_15880.
* Oxaloacetate <=> L-Aspartate. L-Aspartate + 2-Oxoglutarate <=> Oxaloacetate + L-Glutamate (R00355, EC 2.6.1.1). Catalysed by aspartate aminotransferase: K3J57_04385.
* Glycine <=> 5-Aminolevulinate. Succinyl-CoA + Glycine <=> 5-Aminolevulinate + CoA + CO2 (R00830, EC 2.3.1.37). Catalysed by 5-aminolevulinate synthase: hemA (K3J57_04825).
* N-Acetyl-L-citrulline <=> L-Citrulline. N-Acetyl-L-citrulline + H2O <=> Acetate + L-Citrulline (R09107, EC 3.5.1.16). Catalysed by acetylornithine deacetylase: argE.
* Anthraniloyl-CoA <=> 2-Methylquinolin-4-ol. Anthraniloyl-CoA + 2 Malonyl-CoA <=> 2-Methylquinolin-4-ol + 3 CO2 + 3 CoA (R12049, EC 2.3.1.-). Catalysed by acyl carrier protein: K3J57_05100, K3J57_05755.
* Indoleglycerol phosphate <=> Indole. Indoleglycerol phosphate <=> Indole + D-Glyceraldehyde 3-phosphate (R02340, EC 4.2.1.20). Catalysed by tryptophan synthase alpha chain: trpA; tryptophan synthase beta chain: trpB.
* Acetyl phosphate <=> Acetyl-CoA. Acetyl-CoA + Orthophosphate <=> CoA + Acetyl phosphate (R00230, EC 2.3.1.8). Catalysed by phosphate acetyltransferase: K3J57_04265, pta (K3J57_04270).
* Acetate <=> Acetyl-CoA. ATP + Acetate + CoA <=> AMP + Diphosphate + Acetyl-CoA (R00235, EC 6.2.1.1). Catalysed by acetyl-CoA synthetase: acs (K3J57_04130), K3J57_08515, acs (K3J57_13045).
* 5,10-Methylenetetrahydrofolate <=> 5-Methyltetrahydrofolate. 5-Methyltetrahydrofolate + NAD+ <=> 5,10-Methylenetetrahydrofolate + NADH + H+ (R07168, EC 1.5.1.54). Catalysed by methylenetetrahydrofolate reductase (NADH): metF (K3J57_03985), K3J57_05695.
* D-Galactonate <=> 2-Dehydro-3-deoxy-D-galactonate. D-Galactonate <=> 2-Dehydro-3-deoxy-D-galactonate + H2O (R03033, EC 4.2.1.6). Catalysed by galactonate dehydratase: K3J57_13030.
* Thiamin monophosphate <=> Thiamine. Thiamin monophosphate + H2O <=> Thiamine + Orthophosphate (R02135, EC 3.1.3.100). Catalysed by ribosome biogenesis GTPase / thiamine phosphate phosphatase: rsgA (K3J57_11565).
* Thiamine <=> Thiamin diphosphate. ATP + Thiamine <=> AMP + Thiamin diphosphate (R00619, EC 2.7.6.2). Catalysed by thiamine pyrophosphokinase: K3J57_08920.
* L-Tryptophan <=> Tryptamine. L-Tryptophan <=> Tryptamine + CO2 (R00685, EC 4.1.1.105, 4.1.1.28). Catalysed by aromatic-L-amino-acid/L-tryptophan decarboxylase: K3J57_04730.
* 2-trans,6-trans-Farnesal <=> Farnesoic acid. 2-trans,6-trans-Farnesal + NAD+ + H2O <=> Farnesoic acid + NADH + H+ (R08146, EC 1.2.1.3). Catalysed by aldehyde dehydrogenase (NAD+): K3J57_02100, K3J57_03100, K3J57_14885.
* (S)-Malate <=> Glyoxylate. (S)-Malate + CoA <=> Acetyl-CoA + H2O + Glyoxylate (R00472, EC 2.3.3.9). Catalysed by malate synthase: K3J57_05350.
* 5-Hydroxyisourate <=> 5-Hydroxy-2-oxo-4-ureido-2,5-dihydro-1H-imidazole-5-carboxylate. 5-Hydroxyisourate + H2O <=> 5-Hydroxy-2-oxo-4-ureido-2,5-dihydro-1H-imidazole-5-carboxylate (R06601, EC 3.5.2.17). Catalysed by 5-hydroxyisourate hydrolase: uraH (K3J57_15795).
* (S)-Allantoin <=> Allantoate. (S)-Allantoin + H2O <=> Allantoate (R02425, EC 3.5.2.5). Catalysed by allantoinase: puuE (K3J57_03800).
* L-Threonine <=> 2-Oxobutanoate. L-Threonine <=> 2-Oxobutanoate + Ammonia (R00996, EC 4.3.1.19). Catalysed by threonine dehydratase: K3J57_11030, K3J57_12510, eutB, ilvA.
* L-Cystathionine <=> L-Cysteine. L-Cystathionine + H2O <=> L-Cysteine + Ammonia + 2-Oxobutanoate (R01001, EC 4.4.1.1). Catalysed by cystathionine gamma-lyase: K3J57_06130.
* 7,8-Dihydroneopterin 3'-triphosphate <=> 6-Pyruvoyltetrahydropterin. 7,8-Dihydroneopterin 3'-triphosphate <=> 6-Pyruvoyltetrahydropterin + Triphosphate (R04286, EC 4.2.3.12). Catalysed by 6-pyruvoyltetrahydropterin/6-carboxytetrahydropterin synthase: queD.
* L-Tyrosine <=> Tyramine. L-Tyrosine <=> Tyramine + CO2 (R00736, EC 4.1.1.28). Catalysed by aromatic-L-amino-acid/L-tryptophan decarboxylase: K3J57_04730.
